Pentose and glucuronate interconversions in Homo sapiens
Subsystem of NCI_H226 (SysBioChalmers/EnzymeConstrained_humanModels), a genome-scale metabolic model of Homo sapiens. It holds 12 reactions and 10 genes.

1. HMR_4592, EC 1.1.1.21
   D-xylose + H+ + NADPH <-> NADP+ + xylitol  (cytosol)
   Genes: AKR1B1

2. HMR_4591, EC 1.1.1.15
   NAD+ + xylitol -> H+ + L-xylulose + NADH  (cytosol)
   Genes: MECR
   Evidence: PMID 13373783

3. HMR_4590, EC 1.1.1.10
   H+ + L-xylulose + NADPH -> NADP+ + xylitol  (cytosol)
   Genes: DCXR
   Evidence: PMID 28341, 4397414, 6821187

4. HMR_4593, EC 1.1.1.9
   NAD+ + xylitol -> D-xylulose + H+ + NADH  (cytosol)
   Genes: SORD

5. HMR_4595, EC 2.7.1.17
   ADP + D-xylulose-5-phosphate + H+ <-> ATP + D-xylulose  (cytosol)
   Genes: XYLB

6. HMR_8342
   H+ + L-xylulose + NADH <-> L-arabitol + NAD+  (cytosol)

7. HMR_8341, EC 1.1.1.21, 1.1.1.2
   H+ + L-arabinose + NADPH -> L-arabitol + NADP+  (cytosol)
   Genes: AKR7A2 or AKR1B1 or AKR1A1

8. HMR_8344
   glucuronate + H+ + NADPH <-> L-gulonate + NADP+  (endoplasmic reticulum)
   Genes: AKR1A1

9. HMR_8352
   3-dehydro-L-gulonate + H+ + NADH <-> L-gulonate + NAD+  (cytosol)
   Genes: CRYL1

10. HMR_6537, EC 1.1.1.2
   glucuronate + H+ + NADPH <-> L-gulonate + NADP+  (cytosol)
   Genes: AKR1A1
   Evidence: PMID 1748675

11. HMR_8727, EC 2.4.1.117
   H2O + UDP-glucuronate -> D-glucuronate 1-phosphate + 2 H+ + UMP  (cytosol)
   Genes: ALG5

12. HMR_8729, EC 4.1.1.35
   H2O + UDP-glucuronate -> glucuronate + H+ + UDP  (cytosol)
   Genes: UXS1